One subsystem of SRR9222105.asm1 (Gibbons-Lab/2021_microbiome_course_data), a genome-scale metabolic model of an organism or community that the file does not name: 43 reactions and 14 genes.
The model file names no subsystems; reactions are grouped by the subsystem or pathway that their identifiers have in BiGG, VMH, KEGG or MetaCyc, so a group may be only a fragment of its pathway.

1. Acyl-CoA dehydrogenase (hexanoyl-CoA), EC 1.3.99.3
   Flavin adenine dinucleotide oxidized + Hexanoyl-CoA (n-C6:0CoA) ⇌ Flavin adenine dinucleotide reduced + Trans-Hex-2-enoyl-CoA  (cytosol)
   Genes: k141_10_35 or k141_41_16

2. 3-hydroxyacyl-CoA dehydratase (3-hydroxyhexanoyl-CoA), EC 4.2.1.17, 4.2.1.74
   (S)-3-Hydroxyhexanoyl-CoA ⇌ H2O + Trans-Hex-2-enoyl-CoA  (cytosol)
   Genes: k141_10_31

3. Acyl-CoA dehydrogenase (octanoyl-CoA), EC 1.3.3.6, 1.3.8.7, 1.3.8.8, 1.3.99.-, 1.3.99.3
   Flavin adenine dinucleotide oxidized + Octanoyl-CoA (n-C8:0CoA) ⇌ Flavin adenine dinucleotide reduced + Trans-Oct-2-enoyl-CoA  (cytosol)
   Genes: k141_10_35

4. 3-hydroxyacyl-CoA dehydratase (3-hydroxyoctanoyl-CoA), EC 4.2.1.17, 4.2.1.74
   (S)-3-Hydroxyoctanoyl-CoA ⇌ H2O + Trans-Oct-2-enoyl-CoA  (cytosol)
   Genes: k141_10_31

5. Acyl-CoA dehydrogenase (decanoyl-CoA), EC 1.3.99.3
   Decanoyl-CoA (n-C10:0CoA) + Flavin adenine dinucleotide oxidized ⇌ Trans-Dec-2-enoyl-CoA + Flavin adenine dinucleotide reduced  (cytosol)
   Genes: k141_10_35

6. 3-hydroxyacyl-CoA dehydratase (3-hydroxydecanoyl-CoA), EC 4.2.1.17, 4.2.1.74
   (S)-3-Hydroxydecanoyl-CoA ⇌ Trans-Dec-2-enoyl-CoA + H2O  (cytosol)
   Genes: k141_10_31

7. Acyl-CoA dehydrogenase (dodecanoyl-CoA), EC 1.3.3.6, 1.3.8.7, 1.3.8.8, 1.3.99.-, 1.3.99.3
   Dodecanoyl-CoA (n-C12:0CoA) + Flavin adenine dinucleotide oxidized ⇌ Trans-Dodec-2-enoyl-CoA + Flavin adenine dinucleotide reduced  (cytosol)
   Genes: k141_10_35

8. 3-hydroxyacyl-CoA dehydratase (3-hydroxydodecanoyl-CoA), EC 4.2.1.17, 4.2.1.74
   (S)-3-Hydroxydodecanoyl-CoA ⇌ Trans-Dodec-2-enoyl-CoA + H2O  (cytosol)
   Genes: k141_10_31

9. Acyl-CoA dehydrogenase (tetradecanoyl-CoA), EC 1.3.3.6, 1.3.8.7, 1.3.8.8, 1.3.8.9, 1.3.99.-, 1.3.99.3
   Flavin adenine dinucleotide oxidized + Tetradecanoyl-CoA (n-C14:0CoA) ⇌ Flavin adenine dinucleotide reduced + Trans-Tetradec-2-enoyl-CoA  (cytosol)
   Genes: k141_10_35

10. 3-cis-2-trans-enoyl-CoA isomerase, EC 5.3.3.8
   Tetradecenoyl-CoA (n-C14:1CoA) ⇌ Trans-Tetradec-2-enoyl-CoA  (cytosol)
   Genes: k141_10_31

11. 3-hydroxyacyl-CoA dehydratase (3-hydroxytetradecanoyl-CoA), EC 4.2.1.17, 4.2.1.74
   (S)-3-Hydroxytetradecanoyl-CoA ⇌ H2O + Trans-Tetradec-2-enoyl-CoA  (cytosol)
   Genes: k141_10_31

12. Acyl-CoA dehydrogenase (octadecanoyl-CoA)
   Flavin adenine dinucleotide oxidized + Stearoyl-CoA (n-C18:0CoA) ⇌ Flavin adenine dinucleotide reduced + Trans-Octadec-2-enoyl-CoA  (cytosol)
   Genes: k141_10_35

13. 3-cis-2-trans-enoyl-CoA isomerase, EC 5.3.3.8
   Octadecenoyl-CoA (n-C18:1CoA) ⇌ Trans-Octadec-2-enoyl-CoA  (cytosol)
   Genes: k141_10_31

14. 3-hydroxyacyl-CoA dehydratase (3-hydroxyoctadecanoyl-CoA), EC 4.2.1.134, 4.2.1.17
   (S)-3-Hydroxyoctadecanoyl-CoA ⇌ H2O + Trans-Octadec-2-enoyl-CoA  (cytosol)
   Genes: k141_10_31

15. 3-cis-2-trans-enoyl-CoA isomerase, EC 5.3.3.8
   Hexadecenoyl-CoA (n-C16:1CoA) ⇌ Trans-Hexadec-2-enoyl-CoA  (cytosol)
   Genes: k141_10_31

16. Acyl-CoA dehydrogenase (hexadecanoyl-CoA), EC 1.3.3.6, 1.3.8.7, 1.3.8.8, 1.3.8.9, 1.3.99.-, 1.3.99.3
   Flavin adenine dinucleotide oxidized + Palmitoyl-CoA (n-C16:0CoA) ⇌ Flavin adenine dinucleotide reduced + Trans-Hexadec-2-enoyl-CoA  (cytosol)
   Genes: k141_10_35

17. 3-hydroxyacyl-CoA dehydratase (3-hydroxyhexadecanoyl-CoA), EC 4.2.1.17, 4.2.1.74
   (S)-3-Hydroxyhexadecanoyl-CoA ⇌ H2O + Trans-Hexadec-2-enoyl-CoA  (cytosol)
   Genes: k141_10_31

18. Acetyl-CoA C-acetyltransferase, EC 2.3.1.9
   2 Acetyl-CoA ⇌ Acetoacetyl-CoA + Coenzyme A  (cytosol)
   Genes: k141_10_36

19. 3-hydroxyacyl-CoA dehydrogenase (acetoacetyl-CoA), EC 1.1.1.35
   Acetoacetyl-CoA + H+ + Nicotinamide adenine dinucleotide - reduced ⇌ (S)-3-Hydroxybutanoyl-CoA + Nicotinamide adenine dinucleotide  (cytosol)
   Genes: k141_10_32

20. 3-hydroxyacyl-CoA dehydratase (3-hydroxybutanoyl-CoA), EC 4.2.1.150, 4.2.1.17, 4.2.1.55
   (S)-3-Hydroxybutanoyl-CoA ⇌ Crotonoyl-CoA + H2O  (cytosol)
   Genes: k141_10_31

21. Acyl-CoA dehydrogenase (butanoyl-CoA)
   Crotonoyl-CoA + Flavin adenine dinucleotide reduced → Butanoyl-CoA + Flavin adenine dinucleotide oxidized  (cytosol)
   Genes: k141_10_33 or k141_10_34 or k141_10_35

22. Acetyl-CoA C-acyltransferase (butanoyl-CoA) (r), EC 2.3.1.16, 2.3.1.9
   Acetyl-CoA + Butanoyl-CoA ⇌ 3-Oxohexanoyl-CoA + Coenzyme A  (cytosol)
   Genes: k141_10_36

23. 3-hydroxyacyl-CoA dehydrogenase (3-oxohexanoyl-CoA), EC 1.1.1.211, 1.1.1.35
   3-Oxohexanoyl-CoA + H+ + Nicotinamide adenine dinucleotide - reduced ⇌ (S)-3-Hydroxyhexanoyl-CoA + Nicotinamide adenine dinucleotide  (cytosol)
   Genes: k141_10_32

24. Acyl-CoA dehydrogenase (butanoyl-CoA), EC 1.3.3.6, 1.3.8.1, 1.3.8.7, 1.3.99.-, 1.3.99.3
   Butanoyl-CoA + Flavin adenine dinucleotide oxidized → Crotonoyl-CoA + Flavin adenine dinucleotide reduced  (cytosol)
   Genes: k141_10_35 or k141_41_16

25. 3-hydroxyacyl-CoA dehydrogenase (acetoacetyl-CoA), EC 1.1.1.35
   (S)-3-Hydroxybutanoyl-CoA + Nicotinamide adenine dinucleotide → Acetoacetyl-CoA + H+ + Nicotinamide adenine dinucleotide - reduced  (cytosol)
   Genes: k141_10_32

26. Acetyl-CoA C-acyltransferase (hexanoyl-CoA) (r), EC 2.3.1.9
   Acetyl-CoA + Hexanoyl-CoA (n-C6:0CoA) ⇌ 3-Oxooctanoyl-CoA + Coenzyme A  (cytosol)
   Genes: k141_10_36

27. 3-hydroxyacyl-CoA dehydrogenase (3-oxooctanoyl-CoA), EC 1.1.1.211, 1.1.1.35
   3-Oxooctanoyl-CoA + H+ + Nicotinamide adenine dinucleotide - reduced ⇌ (S)-3-Hydroxyoctanoyl-CoA + Nicotinamide adenine dinucleotide  (cytosol)
   Genes: k141_10_32

28. Acetyl-CoA C-acyltransferase (octanoyl-CoA) (r), EC 2.3.1.16, 2.3.1.9
   Acetyl-CoA + Octanoyl-CoA (n-C8:0CoA) ⇌ 3-Oxodecanoyl-CoA + Coenzyme A  (cytosol)
   Genes: k141_10_36

29. 3-hydroxyacyl-CoA dehydrogenase (3-oxodecanoyl-CoA), EC 1.1.1.211, 1.1.1.35
   3-Oxodecanoyl-CoA + H+ + Nicotinamide adenine dinucleotide - reduced ⇌ (S)-3-Hydroxydecanoyl-CoA + Nicotinamide adenine dinucleotide  (cytosol)
   Genes: k141_10_32

30. Acetyl-CoA C-acyltransferase (decanoyl-CoA) (r), EC 2.3.1.9
   Acetyl-CoA + Decanoyl-CoA (n-C10:0CoA) ⇌ 3-Oxododecanoyl-CoA + Coenzyme A  (cytosol)
   Genes: k141_10_36

31. 3-hydroxyacyl-CoA dehydrogenase (3-oxododecanoyl-CoA), EC 1.1.1.211, 1.1.1.35
   3-Oxododecanoyl-CoA + H+ + Nicotinamide adenine dinucleotide - reduced ⇌ (S)-3-Hydroxydodecanoyl-CoA + Nicotinamide adenine dinucleotide  (cytosol)
   Genes: k141_10_32

32. Acetyl-CoA C-acyltransferase (dodecanoyl-CoA) (r), EC 2.3.1.16, 2.3.1.9
   Acetyl-CoA + Dodecanoyl-CoA (n-C12:0CoA) ⇌ 3-Oxotetradecanoyl-CoA + Coenzyme A  (cytosol)
   Genes: k141_10_36

33. 3-hydroxyacyl-CoA dehydrogenase (3-oxotetradecanoyl-CoA), EC 1.1.1.211, 1.1.1.35
   3-Oxotetradecanoyl-CoA + H+ + Nicotinamide adenine dinucleotide - reduced ⇌ (S)-3-Hydroxytetradecanoyl-CoA + Nicotinamide adenine dinucleotide  (cytosol)
   Genes: k141_10_32

34. Acetyl-CoA C-acyltransferase (tetradecanoyl-CoA) (r), EC 2.3.1.155, 2.3.1.16, 2.3.1.9
   Acetyl-CoA + Tetradecanoyl-CoA (n-C14:0CoA) ⇌ 3-Oxohexadecanoyl-CoA + Coenzyme A  (cytosol)
   Genes: k141_10_36

35. 3-hydroxyacyl-CoA dehydrogenase (3-oxohexadecanoyl-CoA), EC 1.1.1.211, 1.1.1.35
   3-Oxohexadecanoyl-CoA + H+ + Nicotinamide adenine dinucleotide - reduced ⇌ (S)-3-Hydroxyhexadecanoyl-CoA + Nicotinamide adenine dinucleotide  (cytosol)
   Genes: k141_10_32

36. Acetyl-CoA acyltransferase (hexadecanoyl-CoA), (r)
   3-Oxooctadecanoyl-CoA + Coenzyme A ⇌ Acetyl-CoA + Palmitoyl-CoA (n-C16:0CoA)  (cytosol)
   Genes: k141_10_36

37. Acetyl-CoA carboxylase, EC 6.4.1.2
   Acetyl-CoA + ATP + Bicarbonate → ADP + H+ + Malonyl CoA + Phosphate  (cytosol)
   Genes: k141_45_45 or k141_45_46 or k141_45_47 or (k141_45_45 and k141_45_46) or (k141_45_45 and k141_45_47) or (k141_45_44 and k141_45_45 and k141_45_46 and k141_45_47) or (k141_45_44 and k141_45_45 and k141_45_46 and k141_45_47 and k141_45_55)

38. Malonyl-CoA-ACP transacylase, EC 2.3.1.-, 2.3.1.0, 2.3.1.39, 2.3.1.85, 2.3.1.86
   Acyl carrier protein + Malonyl CoA ⇌ Coenzyme A + Malonyl-[acyl-carrier protein]  (cytosol)
   Genes: k141_45_51 or (k141_43_21 and k141_45_51)

39. Acetyl-CoA C-acyltransferase (3-oxovaleryl-CoA)
   Acetyl-CoA + Propanoyl-CoA ⇌ 3-Ocopentanoyl-CoA + Coenzyme A  (cytosol)
   Genes: k141_10_36

40. 3-hydroxyacyl-CoA dehydrogenase (3-hydroxyacyl-CoA dehydrogenase (3-oxovaleryl-CoA))
   3-Ocopentanoyl-CoA + H+ + Nicotinamide adenine dinucleotide - reduced ⇌ 3-Hydroxypentoyl-CoA + Nicotinamide adenine dinucleotide  (cytosol)
   Genes: k141_10_32

41. 3-hydroxyacyl-CoA dehydratase (3-hydroxypentanoyl-CoA)
   3-Hydroxypentoyl-CoA ⇌ H2O + Pent-2-enoyl-CoA  (cytosol)
   Genes: k141_10_31

42. 3-hydroxyacyl-CoA dehydrogenase (3-oxooctadecanoyl-CoA), peroxisomal, EC 1.1.1.35
   3-Oxooctadecanoyl-CoA + H+ + Nicotinamide adenine dinucleotide - reduced ⇌ (S)-3-Hydroxyoctadecanoyl-CoA + Nicotinamide adenine dinucleotide  (cytosol)
   Genes: k141_10_32

43. 3-hydroxyacyl-CoA dehydrogenase (3-oxooctadecanoyl-CoA), EC 1.1.1.35
   (S)-3-Hydroxyoctadecanoyl-CoA + Nicotinamide adenine dinucleotide → 3-Oxooctadecanoyl-CoA + H+ + Nicotinamide adenine dinucleotide - reduced  (cytosol)
   Genes: k141_10_31

Subsystem: Membrane Lipid Metabolism